Lactobacillus salivarius strain JCM 1045 (Tjmoutinho/Lactobacillus): Phenylalanine, tyrosine and tryptophan biosynthesis
Organism: Ligilactobacillus salivarius
3 reactions and 3 genes.
The model file names no subsystems; reactions are grouped by the subsystem or pathway that their identifiers have in BiGG, VMH, KEGG or MetaCyc, so a group may be only a fragment of its pathway.

1. Shikimate:NADP+ 3-oxidoreductase, EC 1.1.1.25, 1.1.1.282
   NADP + Shikimate <-> NADPH + H+ + 3-Dehydroshikimate  (cytosol)
   Genes: 1624__SBML_DOT4SBML_DOT__peg_._1642

2. L-arogenate:2-oxoglutarate aminotransferase, EC 2.6.1.57, 2.6.1.78
   Oxaloacetate + Pretyrosine <-> L-Aspartate + Prephenate  (cytosol)
   Genes: 1624__SBML_DOT4SBML_DOT__peg_._456

3. 3-Dehydroquinate hydro-lyase, EC 4.2.1.10
   5-Dehydroquinate -> H2O + 3-Dehydroshikimate  (cytosol)
   Genes: 1624__SBML_DOT4SBML_DOT__peg_._1643

Genes: 1624__SBML_DOT4SBML_DOT__peg_._1642, 1624__SBML_DOT4SBML_DOT__peg_._456, 1624__SBML_DOT4SBML_DOT__peg_._1643